One subsystem of Lactobacillus rhamnosus strain Lrh28 (Tjmoutinho/Lactobacillus), a genome-scale metabolic model of Lacticaseibacillus rhamnosus: 8 reactions and 6 genes.
The model file names no subsystems; reactions are grouped by the subsystem or pathway that their identifiers have in BiGG, VMH, KEGG or MetaCyc, so a group may be only a fragment of its pathway.

reaction | equation | compartment | EC | gene rule | PMID
Acetyl-L,L-diaminopimelate aminotransferase | 2-Oxoglutarate + N-acetyl-LL-2,6-diaminopimelate ⇌ L-Glutamate + L-2-Acetamido-6-oxopimelate | cytosol | 2.6.1.- | 47715_._158_._peg_._1049 or 47715_._158_._peg_._2906 | -
Acetyl-CoA:L-2,3,4,5-tetrahydrodipicolinate N2-acetyltransferase | H2O + Acetyl-CoA + tetrahydrodipicolinate ⇌ CoA + L-2-Acetamido-6-oxopimelate | cytosol | 2.3.1.89 | 47715_._158_._peg_._1301 | -
N6-Acetyl-LL-2,6-diaminoheptanedioate amidohydrolase | H2O + N-acetyl-LL-2,6-diaminopimelate ⇌ Acetate + LL-2,6-Diaminopimelate | cytosol | 3.5.1.47 | 47715_._158_._peg_._1302 | -
LL-2,6-Diaminoheptanedioate 2-epimerase | LL-2,6-Diaminopimelate ⇌ meso-2,6-Diaminopimelate | cytosol | 5.1.1.7 | 47715_._158_._peg_._1297 | -
meso-2,6-diaminoheptanedioate carboxy-lyase (L-lysine-forming) | H+ + meso-2,6-Diaminopimelate ⇌ CO2 + L-Lysine | cytosol | 4.1.1.20 | 47715_._158_._peg_._1300 | -
UDP-N-acetylmuramoyl-L-alanyl-D-glutamate:(L)-meso-2,6-diaminoheptanedioate gamma-ligase (ADP-forming) | ATP + meso-2,6-Diaminopimelate + UDP-N-acetylmuramoyl-L-alanyl-D-glutamate → ADP + Phosphate + H+ + UDP-N-acetylmuramoyl-L-alanyl-D-gamma-glutamyl-meso-2-6-diaminopimelate | cytosol | 6.3.2.13 | - | -
UDP-N-acetylmuramoyl-L-alanyl-D-glutamyl-meso-2,6-diaminoheptanedioate:D-alanyl-D-alanine ligase(ADP-forming) | ATP + Ala-Ala + UDP-N-acetylmuramoyl-L-alanyl-D-gamma-glutamyl-meso-2-6-diaminopimelate → ADP + Phosphate + H+ + UDP-N-acetylmuramoyl-L-alanyl-D-glutamyl-6-carboxy-L-lysyl-D-alanyl- D-alanine | cytosol | 6.3.2.10, 6.3.2.15 | - | -
rxn03012 | L-2-Amino-6-oxopimelate → H2O + H+ + tetrahydrodipicolinate | cytosol | 3.5.99.- | - | -

Subsystem: Lysine biosynthesis